One subsystem of AGORA2 Campylobacter jejuni subsp jejuni NW, a genome-scale metabolic model of Campylobacter jejuni subsp jejuni NW, version 2.01: 11 reactions and 7 genes.

1. 5aizc decarboxylase, EC 4.1.1.21
   5-amino-1-(5-phospho-D-ribosyl)imidazole-4-carboxylate + H+ → 5-amino-1-(5-phospho-D-ribosyl)imidazole + CO2  (cytosol)
   Genes: (KW1_RS01205 and unknown gene) or KW1_RS01205

2. 5-Hydroxyisourate amidohydrolase
   5-Hydroxyisourate + H2O ⇌ 5-Hydroxy-2-oxo-4-ureido-2,5-dihydro-1H-imidazole-5-carboxylate + H+  (cytosol)
   Genes: KW1_RS01755 or WP_002867803.1 or WP_002867378.1

3. adenosine hydrolase, EC 3.2.2.8
   Adenosine + H2O → Adenine + D-ribose  (cytosol)
   Genes: KW1_RS02245

4. Purine-Nucleoside Phosphorylase (Deoxyadenosine), EC 2.4.2.1
   2-deoxyadenosine + phosphate ⇌ 2-Deoxy-D-ribose 1-phosphate + Adenine  (cytosol)
   Genes: WP_002867515.1

5. Purine-Nucleoside Phosphorylase (Deoxyguanosine), EC 2.4.2.1, 2.4.2.4
   Deoxyguanosine + phosphate ⇌ 2-Deoxy-D-ribose 1-phosphate + Guanine  (cytosol)
   Genes: WP_002867515.1

6. Purine-Nucleoside Phosphorylase (Deoxyinosine), EC 2.4.2.1, 2.4.2.4
   Deoxyinosine + phosphate ⇌ 2-Deoxy-D-ribose 1-phosphate + Hypoxanthine  (cytosol)
   Genes: WP_002867515.1

7. Purine-Nucleoside Phosphorylase (Inosine), EC 2.4.2.1, 2.4.2.15
   Inosine + phosphate ⇌ Hypoxanthine + alpha-D-Ribose 1-phosphate  (cytosol)
   Genes: WP_002867515.1

8. Purine nucleoside:orthophosphate ribosyltransferase
   Nebularine + phosphate ⇌ Purine + alpha-D-Ribose 1-phosphate  (cytosol)
   Genes: WP_002867515.1

9. Purine-Nucleoside Phosphorylase (Guanosine), EC 2.4.2.1, 2.4.2.15
   Guanosine + phosphate ⇌ Guanine + alpha-D-Ribose 1-phosphate  (cytosol)
   Genes: WP_002867515.1

10. 5-Ureido-4-imidazole carboxylate hydrolase
   5-Ureido-4-imidazole carboxylate + H2O + 2 H+ ⇌ 4-Amino-5-imidazolecarboxylic acid + CO2 + Ammonium  (cytosol)
   Genes: KW1_RS05550

11. Ureidoglycine aminohydrolase, EC 3.5.3.26
   H2O + Ureidoglycine ⇌ Ammonium + (-)-Ureidoglycolate  (cytosol)
   Genes: KW1_RS05550

Subsystem: Purine catabolism